No description (dengxiao01/model_contorl), a genome-scale metabolic model of Mycobacterium tuberculosis variant bovis AF2122/97: subsystems with one or two reactions
The model file names no subsystems; reactions are grouped by the subsystem or pathway that their identifiers have in BiGG, VMH, KEGG or MetaCyc, so a group may be only a fragment of its pathway.

- H(+) + L-glutamine + ADP + phosphate <=> ATP + NH4(+) + L-glutamate in the generic compartment 1. mnxr100024 (EC 6.3.1.2), encoded by glnA2;BQ2027_MB2246C or glnA1;glnA;BQ2027_MB2244.
Subsystem: Glutamate metabolism;Nitrogen metabolism

- L-glutamine + H2O <=> NH4(+) + L-glutamate in the generic compartment 1. mnxr100030 (EC 1.4.1.13, 1.4.1.14, 1.4.7.1, 2.4.2.14, 3.5.1.2, 3.5.1.38, 4.3.3.6, 6.3.4.2, 6.3.5.2, 6.3.5.4, 6.3.5.5, 6.3.5.7), encoded by hisH;BQ2027_MB1628 or pdxT;BQ2027_MB2636C or purQ;BQ2027_MB0812.
Subsystem: Glutamate metabolism

- H(+) + ADP + L-gamma-glutamyl-L-cysteine + phosphate <=> ATP + L-cysteine + L-glutamate in the generic compartment 1. mnxr100074 (EC 6.3.2.2), encoded by BQ2027_MB0441.
Subsystem: Glutamate metabolism;Glutathione metabolism

- H(+) + L-aspartate 4-semialdehyde + NADPH <=> L-homoserine + NADP(+) in the generic compartment 1. mnxr100734 (EC 1.1.1.3), encoded by hom;thrA;BQ2027_MB1326.
Subsystem: Glycine, serine and threonine metabolism;Lysine biosynthesis

- NADH + H(+) + L-aspartate 4-semialdehyde <=> L-homoserine + NAD(+) in the generic compartment 1. mnxr100735 (EC 1.1.1.3), encoded by hom;thrA;BQ2027_MB1326.
Subsystem: Amino acid metabolism: Homoserine biosynthesis

- NADH + NADP(+) <=> NADPH + NAD(+) in the generic compartment 1. mnxr101898 (EC 1.6.1.1, 1.6.1.2, 1.6.1.3), encoded by sthA;BQ2027_MB2732.
- diphosphate + H2O <=> H(+) + 2 phosphate in the generic compartment 1. mnxr145285 (EC 3.1.3.1, 3.1.3.2, 3.6.1.1, 3.6.2.1), encoded by ppa;BQ2027_MB3652.
Subsystem: Oxidative Phosphorylation

- N-acetyl-L-glutamate + L-ornithine <=> L-glutamate + N(2)-acetyl-L-ornithine in the generic compartment 1. mnxr102221 (EC 2.3.1.35), encoded by argJ;BQ2027_MB1681.
- N-acetyl-L-glutamate 5-semialdehyde + L-glutamate <=> 2-oxoglutarate + N(2)-acetyl-L-ornithine in the generic compartment 1. mnxr95388 (EC 2.6.1.11), encoded by argD;BQ2027_MB1683.
Subsystem: Amino acid metabolism: Proline and Arginine metabolism

- NADH + H(+) + 3-phosphooxypyruvate <=> (2R)-3-phosphoglycerate + NAD(+) in the generic compartment 1. mnxr102527 (EC 1.1.1.95), encoded by serA;BQ2027_MB3020C.
- (6R)-5,10-methylene-5,6,7,8-tetrahydrofolate + glycine + H2O <=> (6S)-5,6,7,8-tetrahydrofolate + L-serine in the generic compartment 1. mnxr188117 (EC 2.1.2.1), encoded by glyA1;BQ2027_MB1123 or glyA2;BQ2027_MB0071C.
Subsystem: Glycine and Serine Metabolism

- (2R)-2-phosphoglycerate <=> (2R)-3-phosphoglycerate in the generic compartment 1. mnxr102547 (EC 5.4.2.1, 5.4.2.11, 5.4.2.12), encoded by gpmA;gpm;gpm1;pgm;BQ2027_MB0499.
Subsystem: Glycolysis/Gluconeogenesis/Entner-Doudoroff pathway

- 1-(2-carboxyphenylamino)-1-deoxy-D-ribulose 5-phosphate <=> N-(5-phospho-beta-D-ribosyl)anthranilate in the generic compartment 1. mnxr103156 (EC 5.3.1.24), encoded by priA;hisA;BQ2027_MB1629.
- 3-phosphoshikimate + phosphoenolpyruvate <=> 5-O-(1-carboxyvinyl)-3-phosphoshikimate + phosphate in the generic compartment 1. mnxr103226 (EC 2.5.1.19), encoded by aroA;BQ2027_MB3256.
Subsystem: Phenylalanine, tyrosine and tryptophan biosynthesis

- L-threonine <=> 2-oxobutanoate + NH4(+) in the generic compartment 1. mnxr104714 (EC 4.3.1.17, 4.3.1.19), encoded by ilvA;BQ2027_MB1585.
Subsystem: Valine, leucine and isoleucine biosynthesis

- (4aS,6R)-4a-hydroxy-L-erythro-5,6,7,8-tetrahydrobiopterin <=> (6R)-L-erythro-6,7-dihydrobiopterin + H2O in the generic compartment 1. mnxr104802 (EC 4.2.1.96), encoded by BQ2027_MB1191C.
Subsystem: Tetrahydrobiopterin

- urea + 2 H(+) + H2O <=> CO2 + 2 NH4(+) in the generic compartment 1. mnxr105153 (EC 3.5.1.5), encoded by ureC;BQ2027_MB1881 or ureB;BQ2027_MB1880 or ureA;BQ2027_MB1879.
Subsystem: UREA CYCLE

- (R)-4-hydroxy-4-methyl-2-oxoglutarate <=> 2 pyruvate in the generic compartment 1. mnxr106336 (EC 4.1.3.17), encoded by BQ2027_MB3883.
Subsystem: Benzoate degradation

- L-lysine + O2 + NADPH <=> N(6)-hydroxy-L-lysine + NADP(+) + H2O in the generic compartment 1. mnxr106536 (EC 1.14.13.59), encoded by mbtG;BQ2027_MB2399C.
Subsystem: Lysine degradation

- CO2 + 2-hydroxy-3-oxoadipate <=> H(+) + 2-oxoglutarate + glyoxylate in the generic compartment 1. mnxr106547 (EC 2.2.1.5), encoded by kgd;BQ2027_MB1280C.
- D-threo-isocitrate <=> succinate + glyoxylate in the generic compartment 1. mnxr191124 (EC 4.1.3.1), encoded by icl;BQ2027_MB0476 or aceA;BQ2027_MB1950.
Subsystem: Glyoxylate and dicarboxylate metabolism

- (S)-S-adenosyl-L-methionine + 5-amino-1-(5-phospho-beta-D-ribosyl)imidazole <=> 5'-deoxyadenosine + 4-amino-2-methyl-5-(phosphooxymethyl)pyrimidine + 3 H(+) + formate + CO + L-methionine in the generic compartment 1. mnxr108194 (EC 4.1.99.17), encoded by thiC;BQ2027_MB0431C.
Subsystem: Cofactor biosynthesis: Thiamine (B1)

- coproporphyrin III + 3 H2O2 <=> 3 O2 + coproporphyrinogen III in the generic compartment 1. mnxr108712 (EC 1.3.3.15, 1.3.3.4), encoded by cgoX;hemY;BQ2027_MB2696C.
- coproporphyrin III + Fe(2+) <=> 2 H(+) + Fe-coproporphyrin III in the generic compartment 1. mnxr114626 (EC 4.99.1.9), encoded by cpfC;hemH;hemZ;BQ2027_MB1521.
Subsystem: heme b biosynthesis IV (Gram-positive bacteria)

- NADH + (2S,4S)-4-hydroxy-2,3,4,5-tetrahydrodipicolinate + H(+) <=> (S)-2,3,4,5-tetrahydrodipicolinate + NAD(+) + H2O in the generic compartment 1. mnxr108727 (EC 1.17.1.8), encoded by dapB;BQ2027_MB2795C.
- UDP-N-acetyl-alpha-D-muramoyl-L-alanyl-gamma-D-glutamyl-meso-2,6-diaminoheptanedioate + H(+) + ADP + phosphate <=> ATP + meso-2,6-diaminoheptanedioate + UDP-N-acetyl-alpha-D-muramoyl-L-alanyl-D-glutamate in the generic compartment 1. mnxr147821 (EC 6.3.2.13), encoded by murE;BQ2027_MB2182C.
Subsystem: Lysine biosynthesis

- alpha,alpha-trehalose + alpha,alpha'-trehalose 6,6'-bismycolate <=> 2 alpha,alpha'-trehalose 6-mycolate in the generic compartment 1. mnxr110932 (EC 2.3.1.122), encoded by fbpA;mpt44;BQ2027_MB3834C or fbpB;BQ2027_MB1918C or fbpC;mpt45;BQ2027_MB0134C.
Subsystem: superpathway of mycolate biosynthesis

- diphosphate + dUMP + NH4(+) <=> dCTP + 2 H2O in the generic compartment 1. mnxr110979 (EC 3.5.4.30), encoded by dcd;BQ2027_MB0329.
- (6R)-5,10-methylene-5,6,7,8-tetrahydrofolate + H(+) + dUMP + NADPH <=> (6S)-5,6,7,8-tetrahydrofolate + dTMP + NADP(+) in the generic compartment 1. mnxr188918 (EC 1.5.1.3, 2.1.1.148, 2.1.1.45), encoded by thyX;BQ2027_MB2775C.
Subsystem: Pyrimidine metabolism

- 7 diphosphate + (2Z,6Z,10Z,14Z,18Z,22Z,26Z,30Z,34E)-decaprenyl diphosphate <=> 7 isopentenyl diphosphate + (2Z,6E)-farnesyl diphosphate in the generic compartment 1. mnxr112681 (EC 2.5.1.86), encoded by uppS;BQ2027_MB2382C.
- (2E)-geranyl diphosphate + isopentenyl diphosphate <=> diphosphate + (2Z,6E)-farnesyl diphosphate in the generic compartment 1. mnxr112069 (EC 2.5.1.68), encoded by BQ2027_MB1115.
Subsystem: Terpenoid backbone biosynthesis

- UDP + H(+) + 1D-myo-inositol 2-acetamido-2-deoxy-alpha-D-glucopyranoside 3-phosphate <=> UDP-N-acetyl-alpha-D-glucosamine + 1D-myo-inositol 3-phosphate in the generic compartment 1. mnxr113049 (EC 2.4.1.250), encoded by mshA;BQ2027_MB0496.
Subsystem: mycothiol biosynthesis

- D-glycero-alpha-D-manno-heptose 1,7-bisphosphate + H2O <=> D-glycero-alpha-D-manno-heptose 1-phosphate + phosphate in the generic compartment 1. mnxr113175 (EC 3.1.3.83), encoded by gmhB;BQ2027_MB0118.
Subsystem: Lipopolysaccharide biosynthesis

- NADH + trans,octa-cis-decaprenylphospho-beta-D-erythro-pentofuranosid-2-ulose + H(+) <=> NAD(+) + trans,octa-cis-decaprenylphospho-beta-D-arabinofuranose in the generic compartment 1. mnxr113488 (EC 1.1.1.333), encoded by dprE2;BQ2027_MB3820.
Subsystem: mycolyl-arabinogalactan-peptidoglycan complex biosynthesis

- (2S,4S)-4-hydroxy-2,3,4,5-tetrahydrodipicolinate + H(+) + H2O <=> pyruvate + L-aspartate 4-semialdehyde in the generic compartment 1. mnxr113514 (EC 4.3.3.7), encoded by dapA;BQ2027_MB2774C.
- (2S,4S)-4-hydroxy-2,3,4,5-tetrahydrodipicolinate + H(+) + NADPH <=> (S)-2,3,4,5-tetrahydrodipicolinate + NADP(+) + H2O in the generic compartment 1. mnxr148597 (EC 1.17.1.8), encoded by dapB;BQ2027_MB2795C.
Subsystem: Amino acid metabolism: Lysine biosynthesis

- 4-amino-2-methyl-5-(diphosphooxymethyl)pyrimidine + 2 H(+) + 2-(2-carboxy-4-methylthiazol-5-yl)ethyl phosphate <=> diphosphate + CO2 + thiamine phosphate in the generic compartment 1. mnxr114031 (EC 2.5.1.3), encoded by thiE;BQ2027_MB0422C.
- CO2 + 1-deoxy-D-xylulose 5-phosphate <=> H(+) + pyruvate + D-glyceraldehyde 3-phosphate in the generic compartment 1. mnxr153417 (EC 2.2.1.7), encoded by dxs;BQ2027_MB2701C.
Subsystem: Thiamine metabolism

- diphosphate + AMP + (25S)-3-oxocholest-4-en-26-oyl-CoA <=> ATP + (25S)-3-oxocholest-4-en-26-oate + CoA in the generic compartment 1. mnxr114086 (EC 6.2.1.3, 6.2.1.42), encoded by fadD19;BQ2027_MB3544C.
- (3E)-2-(2-carboxylatoethyl)-3-methyl-6-oxocyclohex-1-ene-1-carboxyl-CoA + H2O <=> 6-methyl-3,7-dioxodecanedioyl-CoA in the generic compartment 1. mnxr185763, encoded by ipdB;BQ2027_MB3582.
Subsystem: superpathway of cholesterol degradation I (cholesterol oxidase)

- 4-amino-2-methyl-5-(diphosphooxymethyl)pyrimidine + 2 H(+) + 2-[(2R,5Z)-2-carboxy-4-methylthiazol-5(2H)-ylidene]ethyl phosphate <=> diphosphate + CO2 + thiamine phosphate in the generic compartment 1. mnxr114610 (EC 2.5.1.3), encoded by thiE;BQ2027_MB0422C.
Subsystem: thiamine diphosphate biosynthesis I (E. coli)

- NADH + H(+) + 2-oxoglutarate <=> (R)-2-hydroxyglutarate + NAD(+) in the generic compartment 1. mnxr114634 (EC 1.1.1.399, 1.1.1.95, 1.1.99.2), encoded by serA;BQ2027_MB3020C.
Subsystem: L-glutamate degradation V (via hydroxyglutarate)

- GTP + Mo-molybdopterin + H(+) <=> Mo-molybdopterin guanine dinucleotide + diphosphate in the generic compartment 1. mnxr114873 (EC 2.7.7.77), encoded by mobA;BQ2027_MB2480C.
Subsystem: guanylyl molybdenum cofactor biosynthesis

- (2R)-2-O-(alpha-D-glucopyranosyl)-3-phospho-glycerate + GDP + H(+) <=> (2R)-3-phosphoglycerate + GDP-alpha-D-glucose in the generic compartment 1. mnxr117306 (EC 2.4.1.-, 2.4.1.266), encoded by gpgS;BQ2027_MB1240.
Subsystem: glucosylglycerate biosynthesis I

- hexadecanoyl-CoA + 2-O-sulfo-alpha,alpha-trehalose <=> CoA + 2-O-sulfo-2'-O-hexadecanoyl-alpha,alpha-trehalose in the generic compartment 1. mnxr120833 (EC 2.3.1.288), encoded by papA2;BQ2027_MB3850C.
Subsystem: mycobacterial sulfolipid biosynthesis

- (8S)-3',8-cyclo-7,8-dihydroguanosine 5'-triphosphate <=> cyclic pyranopterin phosphate + diphosphate in the generic compartment 1. mnxr121181 (EC 4.6.1.17), encoded by moaC1;moaC;BQ2027_MB3138 or moaC2;BQ2027_MB0888 or moaC3;BQ2027_MB3353C.
Subsystem: molybdenum cofactor biosynthesis

- D-glucose 6-phosphate + ADP-alpha-D-glucose <=> H(+) + ADP + alpha,alpha-trehalose 6-phosphate in the generic compartment 1. mnxr121971 (EC 2.4.1.347), encoded by otsA;BQ2027_MB3520.
Subsystem: glycogen biosynthesis III (from alpha-maltose 1-phosphate)

- (2R)-2-O-(alpha-D-glucopyranosyl)-3-phospho-glycerate + UDP + H(+) <=> UDP-alpha-D-glucose + (2R)-3-phosphoglycerate in the generic compartment 1. mnxr141307 (EC 2.4.1.-, 2.4.1.266), encoded by gpgS;BQ2027_MB1240.
Subsystem: mannosylglucosylglycerate biosynthesis I

- ethionamide + H(+) + O2 + NADPH <=> ethionamide S-oxide + NADP(+) + H2O in the generic compartment 1. mnxr141371 (EC 1.14.13.92), encoded by ethA;BQ2027_MB3884C.
Subsystem: ethionamide activation

- ADP-alpha-D-glucose + diphosphate <=> alpha-D-glucose 1-phosphate + H(+) + ATP in the generic compartment 1. mnxr145051 (EC 2.7.7.27), encoded by glgC;BQ2027_MB1245.
- D-maltose + ATP <=> H(+) + ADP + alpha-maltose 1-phosphate in the generic compartment 1. mnxr150700 (EC 2.7.1.175), encoded by mak;BQ2027_MB0132.
Subsystem: Starch and sucrose metabolism

- pyruvate + propanal <=> (S)-4-hydroxy-2-oxohexanoate in the generic compartment 1. mnxr145232 (EC 4.1.2.52, 4.1.3.-, 4.1.3.39, 4.1.3.43), encoded by hsaF;BQ2027_MB3564C.
Subsystem: Xylene degradation

- acetyl-CoA + L-homoserine <=> CoA + O-acetyl-L-homoserine in the generic compartment 1. mnxr145261 (EC 2.3.1.31), encoded by metXA;metA;BQ2027_MB3373.
- S-adenosyl-L-homocysteine + H2O <=> adenine + S-(5-deoxy-beta-D-ribos-5-yl)-L-homocysteine in the generic compartment 1. mnxr152916 (EC 3.2.2.9), encoded by mtnN;mtn;BQ2027_MB0094.
Subsystem: Cysteine and methionine metabolism

- acetate + 1D-myo-inositol 2-amino-2-deoxy-alpha-D-glucopyranoside <=> 1D-myo-inositol 2-acetamido-2-deoxy-alpha-D-glucopyranoside + H2O in the generic compartment 1. mnxr145288 (EC 3.5.1.103), encoded by mshB;BQ2027_MB1203.
- acetyl-CoA + 1D-myo-inositol 2-(L-cysteinylamino)-2-deoxy-alpha-D-glucopyranoside <=> H(+) + mycothiol + CoA in the generic compartment 1. mnxr189740 (EC 2.3.1.189), encoded by mshD;BQ2027_MB0842.
Subsystem: Sulfur metabolism

- 2-(3,4-dihydroxybenzoyloxy)-4,6-dihydroxybenzoate + CO <=> quercetin + O2 in the generic compartment 1. mnxr146196 (EC 1.13.11.24), encoded by BQ2027_MB0187C.
Subsystem: Carbohydrates and related molecules

- D-ribulose 5-phosphate <=> aldehydo-D-ribose 5-phosphate in the generic compartment 1. mnxr146354 (EC 5.3.1.6, 5.3.1.9), encoded by rpiB;BQ2027_MB2492C.
- D-xylulose 5-phosphate + aldehydo-D-ribose 5-phosphate <=> D-sedoheptulose 7-phosphate + D-glyceraldehyde 3-phosphate in the generic compartment 1. mnxr152016 (EC 2.2.1.1), encoded by tkt;BQ2027_MB1484C.
Subsystem: Calvin-Benson-Bassham cycle

- pyruvate + salicylate <=> isochorismate in the generic compartment 1. mnxr146373 (EC 4.2.99.21), encoded by mbtI;BQ2027_MB2407C.
Subsystem: siderophore biosynthesis

- pyruvate + NH4(+) <=> L-serine in the generic compartment 1. mnxr146410 (EC 4.1.99.1, 4.2.1.13, 4.2.1.22, 4.2.3.1, 4.3.1.15, 4.3.1.17, 4.3.1.19), encoded by sdaA;BQ2027_MB0070C.
Subsystem: Amino acid metabolism: Glycine, Serine and Threonine metabolism

- (1S,2R)-1-C-(indol-3-yl)glycerol 3-phosphate + L-serine <=> D-glyceraldehyde 3-phosphate + L-tryptophan + H2O in the generic compartment 1. mnxr146414 (EC 4.2.1.20), encoded by trpA;BQ2027_MB1639 or trpB;BQ2027_MB1638.
- O-phospho-L-serine + 2-oxoglutarate <=> 3-phosphooxypyruvate + L-glutamate in the generic compartment 1. mnxr162393 (EC 2.6.1.52), encoded by serC;BQ2027_MB0908C.
Subsystem: Glycine, serine and threonine metabolism

- H(+) + ADP + UDP-N-acetyl-alpha-D-muramoyl-L-alanyl-D-glutamate + phosphate <=> D-glutamate + ATP + UDP-N-acetyl-alpha-D-muramoyl-L-alanine in the generic compartment 1. mnxr146663 (EC 6.3.2.9), encoded by murD;BQ2027_MB2179C.
Subsystem: D-Glutamine and D-glutamate metabolism

- GDP + H(+) + alpha,alpha-trehalose 6-phosphate <=> D-glucose 6-phosphate + GDP-alpha-D-glucose in the generic compartment 1. mnxr147538 (EC 2.4.1.36), encoded by otsA;BQ2027_MB3520.
Subsystem: trehalose biosynthesis III

- 2-succinylbenzoate + H2O <=> (1R,6R)-6-hydroxy-2-succinyl-cyclohexa-2,4-diene-1-carboxylate in the generic compartment 1. mnxr148517 (EC 4.2.1.113), encoded by menC;BQ2027_MB0568.
Subsystem: Ubiquinone and other terpenoid-quinone biosynthesis

- diphosphate + H(+) + AMP + 1D-myo-inositol 2-(L-cysteinylamino)-2-deoxy-alpha-D-glucopyranoside <=> ATP + 1D-myo-inositol 2-amino-2-deoxy-alpha-D-glucopyranoside + L-cysteine in the generic compartment 1. mnxr150576 (EC 6.3.1.13), encoded by mshC;cysS2;BQ2027_MB2154C.
Subsystem: Redox Metabolism

- adenosylcob(III)inamide-GDP + alpha-ribazole 5'-phosphate <=> GMP + H(+) + adenosylcob(III)alamin 5'-phosphate in the generic compartment 1. mnxr151023 (EC 2.7.8.26), encoded by cobS;BQ2027_MB2231.
Subsystem: superpathway of adenosylcobalamin salvage from cobinamide I

- 6-hydroxymethyl-7,8-dihydropterin + glycolaldehyde <=> 7,8-dihydroneopterin in the generic compartment 1. mnxr151401 (EC 4.1.2.25), encoded by folB;BQ2027_MB3637C.
Subsystem: Folate biosynthesis

- thiocyanate + 2 H(+) + sulfite <=> thiosulfate + hydrogen cyanide in the generic compartment 1. mnxr151670 (EC 2.8.1.1), encoded by sseA;BQ2027_MB3311 or cysA1;BQ2027_MB0838C or cysA2;BQ2027_MB3144.
Subsystem: Sulfite metabolism

- pyridoxal 5'-phosphate + H(+) + L-glutamate + phosphate + 3 H2O <=> L-glutamine + aldehydo-D-ribose 5-phosphate + D-glyceraldehyde 3-phosphate in the generic compartment 1. mnxr151980 (EC 4.3.3.6), encoded by pdxS;BQ2027_MB2638C or pdxT;BQ2027_MB2636C.
Subsystem: pyridoxal 5'-phosphate biosynthesis II

- (S)-S-adenosyl-L-methionine + (S)-8-amino-7-oxononanoate <=> (7R,8S)-7,8-diammoniononanoate + S-adenosyl-4-methylsulfanyl-2-oxobutanoate in the generic compartment 1. mnxr152975 (EC 2.6.1.62), encoded by bioA;BQ2027_MB1595.
Subsystem: Biotin metabolism

- H(+) + ADP + phosphate <=> ATP + H2O in the generic compartment 1. mnxr153054 (EC 2.3.1.193, 2.7.1.1, 2.7.1.2, 2.7.11.24, 3.1.3.1, 3.1.3.2, 3.1.3.29, 3.4.21.53, 3.6.1.-, 3.6.1.15, 3.6.1.3, 3.6.1.5, 3.6.1.8, 3.6.2.1, 3.6.3.1, 3.6.3.10, 3.6.3.11, 3.6.3.12, 3.6.3.14, 3.6.3.15, 3.6.3.16, 3.6.3.17, 3.6.3.18, 3.6.3.19, 3.6.3.2, 3.6.3.20, 3.6.3.21, 3.6.3.22, 3.6.3.23, 3.6.3.24, 3.6.3.25, 3.6.3.26, 3.6.3.27, 3.6.3.28, 3.6.3.29, 3.6.3.3, 3.6.3.30, 3.6.3.31, 3.6.3.32, 3.6.3.33, 3.6.3.34, 3.6.3.35, 3.6.3.36, 3.6.3.37, 3.6.3.38, 3.6.3.39, 3.6.3.4, 3.6.3.40, 3.6.3.41, 3.6.3.42, 3.6.3.43, 3.6.3.44, 3.6.3.46, 3.6.3.47, 3.6.3.48, 3.6.3.49, 3.6.3.5, 3.6.3.50, 3.6.3.51, 3.6.3.52, 3.6.3.53, 3.6.3.54, 3.6.3.55, 3.6.3.6, 3.6.3.7, 3.6.3.8, 3.6.3.9, 3.6.4.1, 3.6.4.10, 3.6.4.11, 3.6.4.12, 3.6.4.13, 3.6.4.2, 3.6.4.3, 3.6.4.4, 3.6.4.5, 3.6.4.6, 3.6.4.7, 3.6.4.8, 3.6.4.9, 5.6.1.1, 5.6.1.7, 5.6.1.8, 7.1.2.1, 7.1.2.2, 7.6.2.1, 7.6.2.2), encoded by ctpB;BQ2027_MB0106C or ctpF;BQ2027_MB2020 or ctpG;BQ2027_MB2015C or dinG;BQ2027_MB1364C or dnaB;BQ2027_MB0059 or recG;BQ2027_MB2998C or ruvA;BQ2027_MB2624C or ruvB;BQ2027_MB2623C or uvrD1;ivrD;BQ2027_MB0974 or uvrD2;BQ2027_MB3222C.
Subsystem: Biomass and maintenance functions

- 2 [Fe(II)cytochrome c] [generic compartment 1] + a quinone [generic compartment 2] <=> 2 [Fe(III)cytochrome c] [generic compartment 1] + a quinol [generic compartment 2]. mnxr165467c2 (EC 7.1.1.8), encoded by qcrB;BQ2027_MB2219 or qcrC;BQ2027_MB2217.
Subsystem: Transport

- (S)-S-adenosyl-L-methionine + 1-acyl-2-(9Z)-enoyl-sn-glycero-3-phospholipid <=> S-adenosyl-L-homocysteine + 1-acyl-2-(9-cyclopronane)-acyl-sn-glycero-3-phospholipid in the generic compartment 1. mnxr165502 (EC 2.1.1.79), encoded by cmaA2;cma2;BQ2027_MB0515C or cmaC;mmaA2;mmas-2;BQ2027_MB0663C.
Subsystem: cyclopropane fatty acid (CFA) biosynthesis

- FMN + oxidized coenzyme F420-0 + H(+) <=> FMNH2 + dehydro coenzyme F420-0 in the generic compartment 1. mnxr171496 (EC 1.3.8.17), encoded by fbiB;BQ2027_MB3290.
Subsystem: factor 420 biosynthesis II (mycobacteria)

- (2S)-2-acetolactate + H(+) + NADPH <=> NADP(+) + (2R)-2,3-dihydroxy-3-methylbutanoate in the generic compartment 1. mnxr173045 (EC 1.1.1.383, 1.1.1.86), encoded by ilvC;BQ2027_MB3026C.
Subsystem: Pantothenate and CoA biosynthesis

- GTP + 3 H2O <=> 2,5-diamino-6-hydroxy-4-(5-phosphoribosylamino)-pyrimidine + diphosphate + 2 H(+) + formate in the generic compartment 1. mnxr188167 (EC 3.5.4.25), encoded by ribBA;ribA2;BQ2027_MB1450.
- 2 6,7-dimethyl-8-(1-D-ribityl)lumazine + H(+) <=> riboflavin + 5-amino-6-(D-ribitylamino)uracil in the generic compartment 1. mnxr192030 (EC 2.5.1.9), encoded by ribE;ribC;BQ2027_MB1447.
Subsystem: Riboflavin metabolism

- acetyl-CoA + glyoxylate + H2O <=> (S)-malate + H(+) + CoA in the generic compartment 1. mnxr188337 (EC 2.3.3.9, 4.1.3.2), encoded by glcB;BQ2027_MB1868C.
Subsystem: Anaplerotic Reactions

- NADH + propanoyl-CoA + H(+) <=> CoA + propanal + NAD(+) in the generic compartment 1. mnxr188439 (EC 1.2.1.-, 1.2.1.10, 1.2.1.57, 1.2.1.87), encoded by hsaG;BQ2027_MB3565C.
Subsystem: 1 2 Propanediol Catabolism

- deamido-NAD(+) + diphosphate <=> nicotinate beta-D-ribonucleotide + H(+) + ATP in the generic compartment 1. mnxr188513 (EC 2.7.7.1, 2.7.7.18), encoded by nadD;BQ2027_MB2444C.
Subsystem: NAD Metabolism

- N(1)-(5-phospho-beta-D-ribosyl)glycinamide + H(+) + ADP + phosphate <=> 5-phospho-beta-D-ribosylamine + glycine + ATP in the generic compartment 1. mnxr188698 (EC 6.3.4.13), encoded by purD;BQ2027_MB0795.
Subsystem: Purine metabolism (De novo)

- adenosine 5'-phosphosulfate + diphosphate <=> H(+) + ATP + sulfate in the generic compartment 1. mnxr188820 (EC 2.7.7.4), encoded by cysD;BQ2027_MB1316.
Subsystem: Nucleotides

- succinyl-CoA + ADP + phosphate <=> succinate + ATP + CoA in the generic compartment 1. mnxr188878 (EC 6.2.1.5), encoded by sucC;BQ2027_MB0976 or sucD;BQ2027_MB0977.
Subsystem: TCA cycle;CO2 fixation

- L-lysine + 2-oxoglutarate <=> (S)-2-amino-6-oxohexanoate + L-glutamate in the generic compartment 1. mnxr189927 (EC 2.6.1.36), encoded by lat;BQ2027_MB3318C.
Subsystem: L-alpha-aminoadipic acid (L-AAA) biosynthesis

- acetoacetyl-CoA + CoA <=> 2 acetyl-CoA in the generic compartment 1. mnxr190494 (EC 2.3.1.16, 2.3.1.38, 2.3.1.9), encoded by fadA4;BQ2027_MB1358.
Subsystem: Tryptophan metabolism

- GDP + H(+) + AMP <=> GTP + adenosine in the generic compartment 1. mnxr190587, encoded by adoK;cbhK;BQ2027_MB2225C.
- adenosine + dGTP <=> H(+) + dGDP + AMP in the generic compartment 1. mnxr190589, encoded by adoK;cbhK;BQ2027_MB2225C.
Subsystem: Purine synthesis

- S-methyl-5'-thioadenosine + spermidine + H(+) <=> S-adenosyl 3-(methylsulfanyl)propylamine + putrescine in the generic compartment 1. mnxr190686 (EC 2.5.1.16), encoded by speE;BQ2027_MB2632.
Subsystem: Methionine metabolism;Urea cycle and metabolism of amino groups

- 3'-dephospho-CoA + diphosphate <=> H(+) + (R)-4'-phosphopantetheine + ATP in the generic compartment 1. mnxr190696 (EC 2.7.7.3), encoded by coaD;kdtB;BQ2027_MB2989C.
Subsystem: Cofactor and Prosthetic Group Biosynthesis, Pantothenate and CoA Biosynthesis

- adenosine 3',5'-bisphosphate + H2O <=> AMP + phosphate in the generic compartment 1. mnxr190736 (EC 3.1.3.7, 3.1.3.97), encoded by cysQ;BQ2027_MB2155C.
- hydrogen sulfide + O-acetyl-L-serine <=> acetate + L-cysteine in the generic compartment 1. mnxr97007 (EC 2.5.1.47, 2.5.1.65), encoded by cysK;BQ2027_MB2362.
Subsystem: Cysteine Metabolism

- deamido-NAD(+) + L-glutamine + ATP + H2O <=> diphosphate + H(+) + AMP + L-glutamate + NAD(+) in the generic compartment 1. mnxr190938 (EC 6.3.5.1), encoded by nadE;BQ2027_MB2464C.
Subsystem: Nicotinate and nicotinamide metabolism

- (2E)-geranyl diphosphate + isopentenyl diphosphate <=> (2E,6E)-farnesyl diphosphate + diphosphate in the generic compartment 1. mnxr191085 (EC 2.5.1.1, 2.5.1.10, 2.5.1.29), encoded by BQ2027_MB3431C.
Subsystem: Biosynthesis of steroids: Terpenoid backbone synthesis

- CO2 + 2-oxoglutarate + NADPH <=> D-threo-isocitrate + NADP(+) in the generic compartment 1. mnxr191122 (EC 1.1.1.42), encoded by icd;BQ2027_MB3371C.
Subsystem: Glutathione metabolism

- 2 superoxide + 2 H(+) <=> H2O2 + O2 in the generic compartment 1. mnxr191196 (EC 1.15.1.1), encoded by sodC;BQ2027_MB0440 or sodB;sodA;BQ2027_MB3876.
- 2 H2O2 <=> O2 + 2 H2O in the generic compartment 1. mnxr96455 (EC 1.11.1.21, 1.11.1.6, 1.14.18.1), encoded by katG;BQ2027_MB1943C.
Subsystem: ROS Detoxification

- 5'-deoxyadenosine + H2O <=> 5-deoxy-D-ribose + adenine in the generic compartment 1. mnxr192382 (EC 3.2.2.9), encoded by mtnN;mtn;BQ2027_MB0094.
Subsystem: 5'-deoxyadenosine degradation II

- alpha-D-galactose 1-phosphate + H(+) + ADP <=> alpha-D-galactose + ATP in the generic compartment 1. mnxr192436 (EC 2.7.1.6), encoded by galK;BQ2027_MB0636.
Subsystem: Galactose metabolism

- NADH + H(+) + dihydroxyacetone phosphate <=> sn-glycerol 3-phosphate + NAD(+) in the generic compartment 1. mnxr99876 (EC 1.1.1.8, 1.1.1.94, 1.1.5.3), encoded by gpsA2;gpdA1;BQ2027_MB0579C or gpsA;BQ2027_MB3006C.
Subsystem: Glycerophospholipid metabolism